bin_10_operams (gzampieri/coco_paper): Purine and Pyrimidine Biosynthesis
Organism: an organism or community that the file does not name
20 reactions and 20 genes.
The model file names no subsystems; reactions are grouped by the subsystem or pathway that their identifiers have in BiGG, VMH, KEGG or MetaCyc, so a group may be only a fragment of its pathway.

1. Adenylosuccinate synthase (ADSS), EC 6.3.4.4
   L-Aspartate + GTP + IMP -> N6-(1,2-Dicarboxyethyl)-AMP + GDP + 2 H+ + Phosphate  (cytosol)
   Genes: bin_10_operams__18_33

2. Adenylsuccinate lyase (ADSL1r), EC 4.3.2.2
   N6-(1,2-Dicarboxyethyl)-AMP <-> AMP + Fumarate  (cytosol)
   Genes: bin_10_operams__8_128

3. Adenylosuccinate lyase (ADSL2r), EC 4.3.2.2
   (S)-2-[5-Amino-1-(5-phospho-D-ribosyl)imidazole-4-carboxamido]succinate <-> 5-Amino-1-(5-Phospho-D-ribosyl)imidazole-4-carboxamide + Fumarate  (cytosol)
   Genes: bin_10_operams__8_128

4. Phosphoribosylaminoimidazolecarboxamide formyltransferase (AICART), EC 2.1.2.3
   10-Formyltetrahydrofolate + 5-Amino-1-(5-Phospho-D-ribosyl)imidazole-4-carboxamide <-> 5-Formamido-1-(5-phospho-D-ribosyl)imidazole-4-carboxamide + 5,6,7,8-Tetrahydrofolate  (cytosol)
   Genes: bin_10_operams__8_120

5. Phosphoribosylglycinamide formyltransferase (GARFT), EC 2.1.2.2
   10-Formyltetrahydrofolate + N1-(5-Phospho-D-ribosyl)glycinamide <-> N2-Formyl-N1-(5-phospho-D-ribosyl)glycinamide + H+ + 5,6,7,8-Tetrahydrofolate  (cytosol)
   Genes: bin_10_operams__8_121

6. Aspartate carbamoyltransferase (ASPCT), EC 2.1.3.2
   L-Aspartate + Carbamoyl phosphate -> N-Carbamoyl-L-aspartate + H+ + Phosphate  (cytosol)

7. Dihydroorotase (DHORTS), EC 3.5.2.3
   (S)-Dihydroorotate + H2O <-> N-Carbamoyl-L-aspartate + H+  (cytosol)
   Genes: bin_10_operams__6_99

8. CTP synthase (glutamine) (CTPS2), EC 6.3.4.2
   ATP + L-Glutamine + H2O + UTP -> ADP + CTP + L-Glutamate + 2 H+ + Phosphate  (cytosol)
   Genes: bin_10_operams__7_80

9. Dihydoorotic acid dehydrogenase  irreversible (DHORDi), EC 1.3.99.11
   (S)-Dihydroorotate + O2 -> Hydrogen peroxide + Orotate  (cytosol)
   Genes: bin_10_operams__6_95 and bin_10_operams__6_96

10. Orotate phosphoribosyltransferase (ORPT), EC 2.4.2.10
   Orotidine 5'-phosphate + Diphosphate <-> Orotate + 5-Phospho-alpha-D-ribose 1-diphosphate  (cytosol)
   Genes: bin_10_operams__6_93

11. Glutamine phosphoribosyldiphosphate amidotransferase (GLUPRT), EC 2.4.2.14
   L-Glutamine + H2O + 5-Phospho-alpha-D-ribose 1-diphosphate -> L-Glutamate + Diphosphate + 5-Phospho-beta-D-ribosylamine  (cytosol)
   Genes: bin_10_operams__8_123

12. Phosphoribosylglycinamide synthase (PRAGSr), EC 6.3.4.13
   ATP + Glycine + 5-Phospho-beta-D-ribosylamine <-> ADP + N1-(5-Phospho-D-ribosyl)glycinamide + H+ + Phosphate  (cytosol)
   Genes: bin_10_operams__8_119

13. GAR transformylase-T (GART), EC 2.1.2.-
   ATP + Formate + N1-(5-Phospho-D-ribosyl)glycinamide -> ADP + N2-Formyl-N1-(5-phospho-D-ribosyl)glycinamide + H+ + Phosphate  (cytosol)

14. IMP dehydrogenase (IMPD), EC 1.1.1.205
   H2O + IMP + NAD+ -> H+ + NADH + Xanthosine 5'-phosphate  (cytosol)
   Genes: bin_10_operams__19_39 or bin_10_operams__4_224 or bin_10_operams__5_163

15. GMP synthase (GMPS2), EC 6.3.5.2
   ATP + L-Glutamine + H2O + Xanthosine 5'-phosphate -> AMP + L-Glutamate + GMP + 2 H+ + Diphosphate  (cytosol)
   Genes: bin_10_operams__8_131

16. Guanylate kinase  GMPdATP (GK2), EC 2.7.4.8
   DATP + GMP <-> DADP + GDP  (cytosol)
   Genes: bin_10_operams__6_43

17. Orotidine-5'-phosphate decarboxylase (OMPDC), EC 4.1.1.23
   H+ + Orotidine 5'-phosphate -> CO2 + UMP  (cytosol)
   Genes: bin_10_operams__6_94

18. Phosphoribosylaminoimidazole synthase (PRAIS), EC 6.3.3.1
   ATP + 2-(Formamido)-N1-(5-phospho-D-ribosyl)acetamidine -> ADP + 5-amino-1-(5-phospho-D-ribosyl)imidazole + 2 H+ + Phosphate  (cytosol)
   Genes: bin_10_operams__8_122

19. Phosphoribosylaminoimidazolesuccinocarboxamide synthase (PRASCSi), EC 6.3.2.6
   5-amino-1-(5-phospho-D-ribosyl)imidazole-4-carboxylate + L-Aspartate + ATP -> (S)-2-[5-Amino-1-(5-phospho-D-ribosyl)imidazole-4-carboxamido]succinate + ADP + H+ + Phosphate  (cytosol)
   Genes: bin_10_operams__8_127 or bin_10_operams__8_67

20. Dihydroorotic acid (menaquinone-8) (DHORD5)
   (S)-Dihydroorotate + Menaquinone 8 -> Menaquinol 8 + Orotate  (cytosol)